Fatty Acid  Biosynthesis in Nitrosomonas europaea
Subsystem of iGC535_Toluene (abzuniga22/gem3), a genome-scale metabolic model of Nitrosomonas europaea. It holds 52 reactions and 10 genes.

- Bicarbonate + Acetyl-CoA + ATP → ADP + H+ + Malonyl CoA + Phosphate in the cytosol. Acetyl-CoA carboxylase (EC 6.4.1.2), encoded by ALW85_RS03420 and ALW85_RS03415 and ALW85_RS05325 and ALW85_RS03630.
- Acyl carrier protein + Malonyl CoA ⇌ CoA + Malonyl-[acyl-carrier protein] in the cytosol. Malonyl-CoA-ACP transacylase (EC 2.3.1.-, 2.3.1.0, 2.3.1.39), encoded by ALW85_RS08595.
- H+ + Malonyl-[acyl-carrier protein] + Octanoyl-ACP (n-C8:0ACP) → 3-Oxodecanoyl-[acyl-carrier protein] + Acyl carrier protein + CO2 in the cytosol. 3-oxoacyl-[acyl-carrier-protein] synthase (n-C10:0) (EC 2.3.1.86), encoded by ALW85_RS08610.
- 3-Oxodecanoyl-[acyl-carrier protein] + H+ + NADPH ⇌ (R)-3-Hydroxydecanoyl-[acyl-carrier protein] + NADP+ in the cytosol. 3-oxoacyl-[acyl-carrier-protein] reductase (n-C10:0) (EC 1.1.1.100, 2.3.1.-, 2.3.1.85), encoded by ALW85_RS08600.
- (R)-3-Hydroxydecanoyl-[acyl-carrier protein] → H2O + Trans-Dec-2-enoyl-[acyl-carrier protein] in the cytosol. 3-hydroxyacyl-[acyl-carrier-protein] dehydratase (n-C10:0) (EC 2.3.1.-, 2.3.1.85, 2.3.1.86), encoded by ALW85_RS08890.
- H+ + NADH + Trans-Dec-2-enoyl-[acyl-carrier protein] → Decanoyl-ACP (n-C10:0ACP) + NAD+ in the cytosol. Enoyl-[acyl-carrier-protein] reductase (NADH) (n-C10:0) (EC 2.3.1.-), encoded by ALW85_RS11515.
- Decanoyl-ACP (n-C10:0ACP) + H+ + Malonyl-[acyl-carrier protein] → 3-Oxododecanoyl-[acyl-carrier protein] + Acyl carrier protein + CO2 in the cytosol. 3-oxoacyl-[acyl-carrier-protein] synthase (n-C12:0) (EC 2.3.1.86), encoded by ALW85_RS08610.
- 3-Oxododecanoyl-[acyl-carrier protein] + H+ + NADPH ⇌ (R)-3-Hydroxydodecanoyl-[acyl-carrier protein] + NADP+ in the cytosol. 3-oxoacyl-[acyl-carrier-protein] reductase (n-C12:0) (EC 1.1.1.100, 2.3.1.-, 2.3.1.85), encoded by ALW85_RS08600.
- (R)-3-Hydroxydodecanoyl-[acyl-carrier protein] → H2O + Trans-Dodec-2-enoyl-[acyl-carrier protein] in the cytosol. 3-hydroxyacyl-[acyl-carrier-protein] dehydratase (n-C12:0) (EC 2.3.1.-, 2.3.1.85, 2.3.1.86), encoded by ALW85_RS08890.
- H+ + NADH + Trans-Dodec-2-enoyl-[acyl-carrier protein] → Dodecanoyl-ACP (n-C12:0ACP) + NAD+ in the cytosol. Enoyl-[acyl-carrier-protein] reductase (NADH) (n-C12:0) (EC 2.3.1.-), encoded by ALW85_RS11515.
- Dodecanoyl-ACP (n-C12:0ACP) + H+ + Malonyl-[acyl-carrier protein] → 3-Oxotetradecanoyl-[acyl-carrier protein] + Acyl carrier protein + CO2 in the cytosol. 3-oxoacyl-[acyl-carrier-protein] synthase (n-C14:0) (EC 2.3.1.86), encoded by ALW85_RS08610.
- 3-Oxotetradecanoyl-[acyl-carrier protein] + H+ + NADPH ⇌ (R)-3-Hydroxytetradecanoyl-[acyl-carrier protein] + NADP+ in the cytosol. 3-oxoacyl-[acyl-carrier-protein] reductase (n-C14:0) (EC 1.1.1.100, 2.3.1.-, 2.3.1.85), encoded by ALW85_RS08600.
- (R)-3-Hydroxytetradecanoyl-[acyl-carrier protein] → H2O + Trans-Tetradec-2-enoyl-[acyl-carrier protein] in the cytosol. 3-hydroxyacyl-[acyl-carrier-protein] dehydratase (n-C14:0) (EC 2.3.1.-, 2.3.1.85, 2.3.1.86), encoded by ALW85_RS08890.
- H+ + NADH + Trans-Tetradec-2-enoyl-[acyl-carrier protein] → Myristoyl-ACP (n-C14:0ACP) + NAD+ in the cytosol. Enoyl-[acyl-carrier-protein] reductase (NADH) (n-C14:0) (EC 2.3.1.-), encoded by ALW85_RS11515.
- H+ + Malonyl-[acyl-carrier protein] + Myristoyl-ACP (n-C14:0ACP) → 3-Oxohexadecanoyl-[acyl-carrier protein] + Acyl carrier protein + CO2 in the cytosol. 3-oxoacyl-[acyl-carrier-protein] synthase (n-C16:0) (EC 2.3.1.86), encoded by ALW85_RS08610.
- 3-Oxohexadecanoyl-[acyl-carrier protein] + H+ + NADPH ⇌ R-3-hydroxypalmitoyl-[acyl-carrier protein] + NADP+ in the cytosol. 3-oxoacyl-[acyl-carrier-protein] reductase (n-C16:0) (EC 1.1.1.100, 2.3.1.-, 2.3.1.85), encoded by ALW85_RS08600.
- R-3-hydroxypalmitoyl-[acyl-carrier protein] → H2O + Trans-Hexadec-2-enoyl-[acyl-carrier protein] in the cytosol. 3-hydroxyacyl-[acyl-carrier-protein] dehydratase (n-C16:0) (EC 2.3.1.-, 2.3.1.85, 2.3.1.86), encoded by ALW85_RS08890.
- H+ + NADH + Trans-Hexadec-2-enoyl-[acyl-carrier protein] → NAD+ + Palmitoyl-ACP (n-C16:0ACP) in the cytosol. Enoyl-[acyl-carrier-protein] reductase (NADH) (n-C16:0) (EC 1.3.1.9), encoded by ALW85_RS11515.
- H+ + Malonyl-[acyl-carrier protein] + Palmitoyl-ACP (n-C16:0ACP) → 3-Oxooctadecanoyl-[acyl-carrier protein] + Acyl carrier protein + CO2 in the cytosol. 3-oxoacyl-[acyl-carrier-protein] synthase (n-C18:0) (EC 2.3.1.41), encoded by ALW85_RS08610.
- 3-Oxooctadecanoyl-[acyl-carrier protein] + H+ + NADPH ⇌ (R)-3-Hydroxyoctadecanoyl-[acyl-carrier protein] + NADP+ in the cytosol. 3-oxoacyl-[acyl-carrier-protein] reductase (n-C18:0) (EC 1.1.1.100), encoded by ALW85_RS08600.
- (R)-3-Hydroxyoctadecanoyl-[acyl-carrier protein] → H2O + Trans-octadec-2-enoyl-[acyl-carrier protein] in the cytosol. 3-hydroxyacyl-[acyl-carrier-protein] dehydratase (n-C18:0) (EC 2.3.1.-, 4.2.1.-, 4.2.1.61), encoded by ALW85_RS08890.
- Acyl carrier protein + Acetyl-CoA ⇌ Acetyl-ACP + CoA in the cytosol. Acetyl-CoA ACP transacylase (EC 2.3.1.-, 2.3.1.179, 2.3.1.180), encoded by (ALW85_RS08590) or (ALW85_RS08610).
- Acetyl-ACP + H+ + Malonyl-[acyl-carrier protein] → Acyl carrier protein + Acetoacetyl-ACP + CO2 in the cytosol. Beta-ketoacyl-ACP synthase (EC 2.3.1.-, 2.3.1.179, 2.3.1.180), encoded by (ALW85_RS08610) or (ALW85_RS08590).
- Acetoacetyl-ACP + H+ + NADPH ⇌ (3R)-3-Hydroxyacyl-[acyl-carrier protein] + NADP+ in the cytosol. 3-oxoacyl-[acyl-carrier-protein] reductase (n-C4:0) (EC 1.1.1.100), encoded by ALW85_RS08600.
- (3R)-3-Hydroxyacyl-[acyl-carrier protein] → But-2-enoyl-[acyl-carrier protein] + H2O in the cytosol. 3-hydroxyacyl-[acyl-carrier-protein] dehydratase (n-C4:0) (EC 4.2.1.58), encoded by ALW85_RS08890.
- But-2-enoyl-[acyl-carrier protein] + H+ + NADH → Butyryl-ACP (n-C4:0ACP) + NAD+ in the cytosol. Enoyl-[acyl-carrier-protein] reductase (NADH) (n-C4:0) (EC 2.3.1.-), encoded by ALW85_RS11515.
- Butyryl-ACP (n-C4:0ACP) + H+ + Malonyl-[acyl-carrier protein] → 3-Oxohexanoyl-[acyl-carrier protein] + Acyl carrier protein + CO2 in the cytosol. 3-oxoacyl-[acyl-carrier-protein] synthase (n-C6:0) (EC 2.3.1.86), encoded by ALW85_RS08610.
- 3-Oxohexanoyl-[acyl-carrier protein] + H+ + NADPH ⇌ (R)-3-Hydroxyhexanoyl-[acyl-carrier protein] + NADP+ in the cytosol. 3-oxoacyl-[acyl-carrier-protein] reductase (n-C6:0) (EC 1.1.1.100, 2.3.1.-, 2.3.1.85), encoded by ALW85_RS08600.
- (R)-3-Hydroxyhexanoyl-[acyl-carrier protein] → H2O + Trans-Hex-2-enoyl-[acyl-carrier protein] in the cytosol. 3-hydroxyacyl-[acyl-carrier-protein] dehydratase (n-C6:0) (EC 2.3.1.-, 2.3.1.85, 2.3.1.86), encoded by ALW85_RS08890.
- H+ + NADH + Trans-Hex-2-enoyl-[acyl-carrier protein] → Hexanoyl-ACP (n-C6:0ACP) + NAD+ in the cytosol. Enoyl-[acyl-carrier-protein] reductase (NADH) (n-C6:0) (EC 2.3.1.-), encoded by ALW85_RS11515.
- H+ + Hexanoyl-ACP (n-C6:0ACP) + Malonyl-[acyl-carrier protein] → 3-Oxooctanoyl-[acyl-carrier protein] + Acyl carrier protein + CO2 in the cytosol. 3-oxoacyl-[acyl-carrier-protein] synthase (n-C8:0) (EC 2.3.1.86), encoded by ALW85_RS08610.
- 3-Oxooctanoyl-[acyl-carrier protein] + H+ + NADPH ⇌ (R)-3-Hydroxyoctanoyl-[acyl-carrier protein] + NADP+ in the cytosol. 3-oxoacyl-[acyl-carrier-protein] reductase (n-C8:0) (EC 1.1.1.100, 2.3.1.-, 2.3.1.85), encoded by ALW85_RS08600.
- (R)-3-Hydroxyoctanoyl-[acyl-carrier protein] → H2O + Trans-Oct-2-enoyl-[acyl-carrier protein] in the cytosol. 3-hydroxyacyl-[acyl-carrier-protein] dehydratase (n-C8:0) (EC 2.3.1.-, 2.3.1.85, 2.3.1.86), encoded by ALW85_RS08890.
- H+ + NADH + Trans-Oct-2-enoyl-[acyl-carrier protein] → NAD+ + Octanoyl-ACP (n-C8:0ACP) in the cytosol. Enoyl-[acyl-carrier-protein] reductase (NADH) (n-C8:0) (EC 2.3.1.-), encoded by ALW85_RS11515.
- Trans-Dec-2-enoyl-[acyl-carrier protein] ⇌ Cis-dec-3-enoyl-[acyl-carrier protein] (n-C10:1) in the cytosol. Trans-2-decenoyl-ACP isomerase, encoded by ALW85_RS08890.
- Cis-dec-3-enoyl-[acyl-carrier protein] (n-C10:1) + H+ + Malonyl-[acyl-carrier protein] → 3-oxo-cis-dodec-5-enoyl-[acyl-carrier protein] + Acyl carrier protein + CO2 in the cytosol. 3-oxoacyl-[acyl-carrier-protein] synthase (n-C12:1) (EC 2.3.1.41), encoded by ALW85_RS08610.
- 3-oxo-cis-dodec-5-enoyl-[acyl-carrier protein] + H+ + NADPH → (R)-3-hydroxy-cis-dodec-5-enoyl-[acyl-carrier protein] + NADP+ in the cytosol. 3-oxoacyl-[acyl-carrier-protein] reductase (n-C12:1) (EC 1.1.1.100), encoded by ALW85_RS08600.
- (R)-3-hydroxy-cis-dodec-5-enoyl-[acyl-carrier protein] → H2O + Trans-3-cis-5-dodecenoyl-[acyl-carrier protein] in the cytosol. 3-hydroxyacyl-[acyl-carrier-protein] dehydratase (n-C12:1) (EC 4.2.1.61), encoded by ALW85_RS08890.
- H+ + NADH + Trans-3-cis-5-dodecenoyl-[acyl-carrier protein] → Cis-dodec-5-enoyl-[acyl-carrier protein] (n-C12:1) + NAD+ in the cytosol. Enoyl-[acyl-carrier-protein] reductase (NADH) (n-C12:1) (EC 1.3.1.9), encoded by ALW85_RS11515.
- Cis-dodec-5-enoyl-[acyl-carrier protein] (n-C12:1) + H+ + Malonyl-[acyl-carrier protein] → 3-oxo-cis-myristol-7-eoyl-[acyl-carrier protein] + Acyl carrier protein + CO2 in the cytosol. 3-oxoacyl-[acyl-carrier-protein] synthase (n-C14:1) (EC 2.3.1.41), encoded by ALW85_RS08610.
- 3-oxo-cis-myristol-7-eoyl-[acyl-carrier protein] + H+ + NADPH → (R)-3-hydroxy-cis-myristol-7-eoyl-[acyl-carrier protein] + NADP+ in the cytosol. 3-oxoacyl-[acyl-carrier-protein] reductase (n-C14:1) (EC 1.1.1.100), encoded by ALW85_RS08600.
- (R)-3-hydroxy-cis-myristol-7-eoyl-[acyl-carrier protein] → H2O + Trans-3-cis-7-myristoleoyl-[acyl-carrier protein] in the cytosol. 3-hydroxyacyl-[acyl-carrier-protein] dehydratase (n-C14:1) (EC 4.2.1.61), encoded by ALW85_RS08890.
- H+ + NADH + Trans-3-cis-7-myristoleoyl-[acyl-carrier protein] → NAD+ + Cis-tetradec-7-enoyl-[acyl-carrier protein] (n-C14:1) in the cytosol. Enoyl-[acyl-carrier-protein] reductase (NADH) (n-C14:1) (EC 1.3.1.9), encoded by ALW85_RS11515.
- H+ + Malonyl-[acyl-carrier protein] + Cis-tetradec-7-enoyl-[acyl-carrier protein] (n-C14:1) → 3-oxo-cis-palm-9-eoyl-[acyl-carrier protein] + Acyl carrier protein + CO2 in the cytosol. 3-oxoacyl-[acyl-carrier-protein] synthase (n-C16:1) (EC 2.3.1.41), encoded by ALW85_RS08610.
- 3-oxo-cis-palm-9-eoyl-[acyl-carrier protein] + H+ + NADPH → (R)-3-hydroxy-cis-palm-9-eoyl-[acyl-carrier protein] + NADP+ in the cytosol. 3-oxoacyl-[acyl-carrier-protein] reductase (n-C16:1) (EC 1.1.1.100), encoded by ALW85_RS08600.
- (R)-3-hydroxy-cis-palm-9-eoyl-[acyl-carrier protein] → H2O + Trans-3-cis-9-palmitoleoyl-[acyl-carrier protein] in the cytosol. 3-hydroxyacyl-[acyl-carrier-protein] dehydratase (n-C16:1) (EC 4.2.1.61), encoded by ALW85_RS08890.
- H+ + NADH + Trans-3-cis-9-palmitoleoyl-[acyl-carrier protein] → Cis-hexadec-9-enoyl-[acyl-carrier protein] (n-C16:1) + NAD+ in the cytosol. Enoyl-[acyl-carrier-protein] reductase (NADH) (n-C16:1) (EC 1.3.1.9), encoded by ALW85_RS11515.
- H+ + Cis-hexadec-9-enoyl-[acyl-carrier protein] (n-C16:1) + Malonyl-[acyl-carrier protein] → 3-oxo-cis-vacc-11-enoyl-[acyl-carrier protein] + Acyl carrier protein + CO2 in the cytosol. 3-oxoacyl-[acyl-carrier-protein] synthase (n-C18:1) (EC 2.3.1.179), encoded by ALW85_RS08610.
- 3-oxo-cis-vacc-11-enoyl-[acyl-carrier protein] + H+ + NADPH → (R)-3-hydroxy-cis-vacc-11-enoyl-[acyl-carrier protein] + NADP+ in the cytosol. 3-oxoacyl-[acyl-carrier-protein] reductase (n-C18:1) (EC 1.1.1.100), encoded by ALW85_RS08600.
- (R)-3-hydroxy-cis-vacc-11-enoyl-[acyl-carrier protein] → H2O + Trans-3-cis-11-vacceoyl-[acyl-carrier protein] in the cytosol. 3-hydroxyacyl-[acyl-carrier-protein] dehydratase (n-C18:1) (EC 4.2.1.61), encoded by ALW85_RS08890.
- H+ + NADH + Trans-3-cis-11-vacceoyl-[acyl-carrier protein] → NAD+ + Cis-octadec-11-enoyl-[acyl-carrier protein] (n-C18:1) in the cytosol. Enoyl-[acyl-carrier-protein] reductase (NADH) (n-C18:1) (EC 1.3.1.9), encoded by ALW85_RS11515.
- Acetyl-CoA + H+ + Malonyl-[acyl-carrier protein] → Acetoacetyl-ACP + CO2 + CoA in the cytosol. Beta-ketoacyl-ACP synthase (2) (EC 2.3.1.180), encoded by (ALW85_RS08610) or (ALW85_RS08590).

Genes: ALW85_RS08890, ALW85_RS08600, ALW85_RS08610, ALW85_RS03420, ALW85_RS03415, ALW85_RS05325, ALW85_RS03630, ALW85_RS08590, ALW85_RS11515, ALW85_RS08595